One subsystem of 1196162.3 (emmamglass/PATHGENN), a genome-scale metabolic model of Listeria monocytogenes serotype 4b str. 10-0809: 48 reactions and 50 genes.
The model file names no subsystems; reactions are grouped by the subsystem or pathway that their identifiers have in BiGG, VMH, KEGG or MetaCyc, so a group may be only a fragment of its pathway.
Identifiers like tto:Thethe_02117 are KEGG genes, often of other species, which seem to stand in for this genome's matching genes.

1. ATP:cobinamide Cobeta-adenosyltransferase, EC 2.5.1.17
   ATP + Cobinamide <-> Triphosphate + Adenosyl cobinamide  (cytosol)
   Genes: tto:Thethe_02117 or lmf:LMOf2365_1218

2. ATP:cob(I)yrinic acid-a,c-diamide Cobeta-adenosyltransferase, EC 2.5.1.17
   Cob(I)yrinate diamide + ATP <-> Adenosyl cobyrinate diamide + Triphosphate  (cytosol)
   Genes: tto:Thethe_02117 or lmf:LMOf2365_1218

3. Atp:Cob(I)Alamin Co-Beta-Adenosyltransferase, EC 2.5.1.17
   Cbl + ATP <-> Calomide + Triphosphate  (cytosol)
   Genes: tto:Thethe_02117 or lmf:LMOf2365_1191 or lmf:LMOf2365_1218

4. Cobs, EC 2.7.8.26
   Adenosylcobinamide-GDP + alpha-Ribazole <-> H+ + GMP + Calomide  (cytosol)
   Genes: lmf:LMOf2365_1155

5. adenosylcobyric acid synthase (glutamine-hydrolysing), EC 6.3.5.10
   4 H2O + 4 ATP + 4 L-Glutamine + Adenosyl cobyrinate diamide <-> Adenosylcobyric acid + 4 ADP + 4 Phosphate + 4 L-Glutamate + 4 H+  (cytosol)
   Genes: lmf:LMOf2365_1217

6. Cobyrinate:L-Glutamine Amido-Ligase (Adp-Forming), EC 6.3.5.11
   2 H2O + 2 ATP + 2 L-Glutamine + Cobyrinate <-> Cob(II)yrinate diamide + 2 ADP + 2 Phosphate + 2 L-Glutamate + 2 H+  (cytosol)
   Genes: lmf:LMOf2365_1200

7. rxn06887, EC 6.3.5.9
   2 H2O + 2 ATP + 2 L-Glutamine + Hydrogenobyrinate <-> Hydrogenobyrinate diamide + 2 ADP + 2 Phosphate + 2 L-Glutamate + 2 H+  (cytosol)
   Genes: lmf:LMOf2365_1200

8. Adenosylcobinamide-Phosphate Synthase, EC 6.3.1.10
   (R)-1-Aminopropan-2-yl phosphate + ATP + Adenosylcobyric acid <-> Adenosyl cobinamide phosphate + ADP + Phosphate + H+  (cytosol)
   Genes: lmf:LMOf2365_1201

9. rxn04413, EC 2.7.1.156
   GTP + Adenosyl cobinamide <-> GDP + H+ + Adenosyl cobinamide phosphate  (cytosol)
   Genes: adg:Adeg_1704 or lmc:Lm4b_01152

10. Adenosyl cobinamide phosphate guanyltransferase, EC 2.7.7.62
   GTP + Adenosyl cobinamide phosphate <-> Adenosylcobinamide-GDP + PPi  (cytosol)
   Genes: adg:Adeg_1704 or lmc:Lm4b_01152

11. Adenosyl cobinamide kinase, EC 2.7.1.156
   Adenosyl cobinamide + ATP <-> Adenosyl cobinamide phosphate + ADP + H+  (cytosol)
   Genes: adg:Adeg_1704 or lmc:Lm4b_01152

12. adenosylcobyric acid:(R)-1-aminopropan-2-ol ligase (ADP-forming), EC 6.3.1.10
   1-Aminopropan-2-ol + ATP + Adenosylcobyric acid <-> ADP + Phosphate + H+ + Adenosyl cobinamide  (cytosol)
   Genes: lmf:LMOf2365_1201

13. RXN-10642, EC 4.1.1.37
   UroporphyrinogenI + 4 H+ -> CoproporphyrinogenI + 4 CO2  (cytosol)
   Genes: lmf:LMOf2365_2245

14. 3-hydroxyethylbacteriochlorophyllide-a:ferredoxin oxidoreductase
   2-devinyl-2-hydroxyethylchlorophyllide a + 2 H+ + Reducedferredoxin <-> 3-Hydroxyethylbacteriochlorophyllide a + Oxidizedferredoxin  (cytosol)
   Genes: mpur:MARPU_13275

15. 3-vinylbacteriochlorophyllide-a:ferredoxin oxidoreductase
   Chlorophyllide + Reducedferredoxin + 2 H+ <-> 2-deacetyl-2-vinyl bacteriochlorophyllide a + Oxidizedferredoxin  (cytosol)
   Genes: mpur:MARPU_13275

16. Ferroxidase, Iron Ii:Oxygen Oxidoreductase, EC 1.16.3.1
   O2 + 4 H+ + 4 Fe2+ <-> 4 fe3 + 2 H2O  (cytosol)
   Genes: smt:Smal_1283

17. S-Adenosyl-L-methionine:precorrin-3B C17-methyltransferase, EC 2.1.1.131
   Precorrin 3B + S-Adenosyl-L-methionine <-> Precorrin 4 + S-Adenosyl-homocysteine + 2 H+  (cytosol)
   Genes: lmf:LMOf2365_1208

18. S-Adenosyl-L-Methionine:Cobalt-Precorrin-5B (C1)-Methyltransferase, EC 2.1.1.195
   S-Adenosyl-L-methionine + Cobalt-precorrin 5B <-> S-Adenosyl-homocysteine + Cobalt-precorrin 6 + H+  (cytosol)
   Genes: fpa:FPR_29210 or fpr:FP2_02770 or pth:PTH_0951 or lmf:LMOf2365_1203

19. Uroporphyrinogen Methyltransferase, EC 2.1.1.107
   2 S-Adenosyl-L-methionine + UroporphyrinogenIII <-> 2 S-Adenosyl-homocysteine + H+ + Precorrin 2  (cytosol)
   Genes: lmf:LMOf2365_1210 or hhk:HH1059_16390

20. precorrin-3B C17-methyltransferase, EC 2.1.1.131
   Cobalt-precorrin 3 + S-Adenosyl-L-methionine <-> Cobalt-precorrin 4 + S-Adenosyl-homocysteine + H+  (cytosol)
   Genes: lmf:LMOf2365_1208

21. S-Adenosyl-L-methionine:precorrin-4 C20-methyltransferase, EC 2.1.1.130
   S-Adenosyl-L-methionine + Precorrin 2 <-> Precorrin 3A + S-Adenosyl-homocysteine + H+  (cytosol)
   Genes: lmf:LMOf2365_1212

22. S-adenosyl-L-methionine:cobalt-factor-II C20-methyltransferase, EC 2.1.1.151
   S-Adenosyl-L-methionine + Cobalt-precorrin 2 <-> Cobalt-factor III + S-Adenosyl-homocysteine + H+  (cytosol)
   Genes: lmf:LMOf2365_1212

23. Precorrin 5 <=> Precorrin 6X, EC 2.1.1.152
   Precorrin 5 + H2O + S-Adenosyl-L-methionine <-> Precorrin 6A + S-Adenosyl-homocysteine + Acetate + 2 H+  (cytosol)
   Genes: mbry:B1812_16085

24. S-adenosyl-L-methionine:precorrin-4 C11 methyltransferase, EC 2.1.1.133
   S-Adenosyl-L-methionine + Precorrin 4 <-> Precorrin 5 + S-Adenosyl-homocysteine + H+  (cytosol)
   Genes: lmf:LMOf2365_1206

25. Precorrin-4 C11-Methyltransferase, EC 2.1.1.133
   S-Adenosyl-L-methionine + Cobalt-precorrin 4 <-> S-Adenosyl-homocysteine + Cobalt-precorrin 5  (cytosol)
   Genes: lmf:LMOf2365_1206

26. Cobalt-Precorrin5A Hydrolase, EC 3.7.1.12
   Cobalt-precorrin 5 + H2O <-> Acetaldehyde + H+ + Cobalt-precorrin 5B  (cytosol)
   Genes: lmf:LMOf2365_1207

27. precorrin-6Y:NADP+ oxidoreductase, EC 1.3.1.54
   Precorrin 6B + NADP <-> Precorrin 6A + NADPH + H+  (cytosol)
   Genes: lmf:LMOf2365_1209

28. S-Adenosyl-L-methionine:uroporphyrin-III C-methyltransferase, EC 1.3.1.76
   Precorrin 2 + NAD <-> NADH + 2 H+ + Sirohydrochlorin  (cytosol)
   Genes: lmf:LMOf2365_1148 or hhk:HH1059_16390

29. Sirohydrochlorin Ferrochelatase, EC 4.99.1.4
   Sirohydrochlorin + Fe2+ <-> Siroheme + 2 H+  (cytosol)
   Genes: lmf:LMOf2365_1148 or hhk:HH1059_16390

30. Anaerobic Cobalt Chelatase, EC 4.99.1.3
   Co2+ + Sirohydrochlorin <-> Cobalt-precorrin 2 + 2 H+  (cytosol)
   Genes: lgo:JCM16774_2166 or lmf:LMOf2365_1211 or kal:KALB_1452

31. precorrin-6A reductase, EC 1.3.1.54
   NADPH + 2 H+ + Cobalt-precorrin 6 <-> Cobalt-precorrin 6B + NADP  (cytosol)
   Genes: lmf:LMOf2365_1209

32. precorrin-8X methylmutase, EC 5.4.1.2, 5.4.99.60
   Cobalt-precorrin 8 <-> Cobyrinate + H+  (cytosol)
   Genes: lmf:LMOf2365_1202

33. Precorrin 8X 11,12-methylmutase, EC 5.4.1.2, 5.4.99.61
   Precorrin 8 + 3 H+ <-> Hydrogenobyrinate  (cytosol)
   Genes: lmf:LMOf2365_1202

34. Atp-Dependent Ferredoxin:Protochlorophyllide-A 7,8-Oxidoreductase, EC 1.18.-.-, 1.3.7.7
   Protochlorophyllide + H2O + ATP + H+ <-> ADP + Phosphate + Chlorophyllide  (cytosol)
   Genes: paa:Paes_2027

35. (S)-4-Amino-5-oxopentanoate 4,5-aminomutase, EC 5.4.3.8
   L-Glutamate1-semialdehyde <-> 5-Aminolevulinate  (cytosol)
   Genes: lmf:LMOf2365_1574 or lmf:LMOf2365_1709

36. 5-Aminolevulinate hydro-lyase(adding 5-aminolevulinate and, EC 4.2.1.24
   2 5-Aminolevulinate -> Porphobilinogen + 2 H2O + H+  (cytosol)
   Genes: lmf:LMOf2365_1575

37. (4-[2-carboxyethyl]-3-[carboxymethyl]pyrrol-2-yl)methyltransferase (hydrolysing), EC 2.5.1.61, 4.3.1.8
   H2O + 4 Porphobilinogen -> 4 NH3 + Hydroxymethylbilane  (cytosol)
   Genes: lmf:LMOf2365_1577

38. Hydroxymethylbilane hydro-lyase(cyclizing), EC 4.2.1.75
   Hydroxymethylbilane <-> H2O + UroporphyrinogenIII  (cytosol)
   Genes: lmf:LMOf2365_1210 or lmf:LMOf2365_1576

39. Uroporphyrinogen Iii Decarboxylase, EC 4.1.1.37
   4 H+ + UroporphyrinogenIII -> 4 CO2 + CoproporphyrinogenIII  (cytosol)
   Genes: lmf:LMOf2365_2245

40. Coproporphyrinogen-Iii:S-Adenosyl-L-Methionine Oxidoreductase(Decarboxylating), EC 1.3.98.3, 1.3.99.22
   2 S-Adenosyl-L-methionine + CoproporphyrinogenIII <-> 2 5'-Deoxyadenosine + 2 CO2 + 2 L-Methionine + ProtoporphyrinogenIX  (cytosol)
   Genes: bwh:A9C19_05950 or csr:Cspa_c34350

41. Protoporphyrinogen Oxidase (Ppox), EC 1.3.3.4
   2 ProtoporphyrinogenIX + 3 O2 <-> 6 H2O + 2 Protoporphyrin  (cytosol)
   Genes: lmf:LMOf2365_0903

42. Magnesium-protoporphyrin IX chelatase, EC 6.6.1.1
   Mg + Protoporphyrin + H2O + ATP <-> Mg-protoporphyrin IX + ADP + Phosphate + 3 H+  (cytosol)
   Genes: mka:MK0192 or gvi:gvip115

43. FCLT, EC 4.99.1.1
   Protoporphyrin + Fe2+ <-> Heme + 2 H+  (cytosol)
   Genes: lmf:LMOf2365_2244 or aaci:ASQ49_08020

44. Heme O Biosynthesis, EC 2.5.1.-
   Heme + Farnesyldiphosphate + H2O <-> hemeO + PPi + H+  (cytosol)
   Genes: lmf:LMOf2365_2088

45. threonine-phosphate synthase, EC 2.7.1.-, 2.7.1.177
   ATP + L-Threonine <-> L-Threonine phosphate + ADP + H+  (cytosol)
   Genes: lmf:LMOf2365_1178

46. L-threonine-O-3-phosphate carboxy-lyase, EC 4.1.1.81
   L-Threonine phosphate + H+ -> CO2 + (R)-1-Aminopropan-2-yl phosphate  (cytosol)
   Genes: lmf:LMOf2365_1177

47. CobT, EC 2.4.2.21
   Dimethylbenzimidazole + Nicotinate ribonucleotide <-> H+ + Niacin + alpha-Ribazole 5'-phosphate  (cytosol)
   Genes: bpsa:BBU_1201

48. alpha-ribazole 5-phosphate phosphatase, EC 3.1.3.73
   alpha-Ribazole 5'-phosphate + H2O -> alpha-Ribazole + Phosphate  (cytosol)
   Genes: thep:DYI95_010310 or lba:Lebu_0267 or cig:E7741_09155 or lmf:LMOf2365_1156

Genes: tto:Thethe_02117, lmf:LMOf2365_1218, lmf:LMOf2365_1191, lmf:LMOf2365_2245, lmf:LMOf2365_2088, fpa:FPR_29210, fpr:FP2_02770, pth:PTH_0951, lmf:LMOf2365_1203, lmf:LMOf2365_1207, mka:MK0192, gvi:gvip115, thep:DYI95_010310, lba:Lebu_0267, cig:E7741_09155, lmf:LMOf2365_1156, mpur:MARPU_13275, lmf:LMOf2365_0903, lmf:LMOf2365_1148, hhk:HH1059_16390, lmf:LMOf2365_1155, lgo:JCM16774_2166, lmf:LMOf2365_1211, kal:KALB_1452, lmf:LMOf2365_1217, smt:Smal_1283, lmf:LMOf2365_1210, lmf:LMOf2365_1576, lmf:LMOf2365_1208, lmf:LMOf2365_1202, lmf:LMOf2365_1212, lmf:LMOf2365_1575, paa:Paes_2027, lmf:LMOf2365_1577, lmf:LMOf2365_1200, mbry:B1812_16085, lmf:LMOf2365_1574, lmf:LMOf2365_1709, lmf:LMOf2365_1178, bpsa:BBU_1201, lmf:LMOf2365_1201, adg:Adeg_1704, lmc:Lm4b_01152, bwh:A9C19_05950, csr:Cspa_c34350, lmf:LMOf2365_1177, lmf:LMOf2365_1206, lmf:LMOf2365_1209, lmf:LMOf2365_2244, aaci:ASQ49_08020

Subsystem: Porphyrin and chlorophyll metabolism